GCA_000011065.1 (dienerlab/2026_strain_course): palmitate biosynthesis II (type II fatty acid synthase)
Organism: an organism or community that the file does not name
114 reactions and 10 genes.

reaction | equation | compartment | EC | gene rule | PMID
Butanoate:CoA ligase (AMP-forming) | ATP + CoA + Butyrate -> H+ + AMP + PPi + Butyryl-CoA | cytosol | 6.2.1.2, 6.2.1.3 | AE015928_1_2842 or AE015928_1_3641 or AE015928_1_3855 | -
Palmitate:CoA ligase (AMP-forming) | ATP + CoA + Palmitate -> H+ + AMP + PPi + Palmitoyl-CoA | cytosol | 6.2.1.2, 6.2.1.3 | AE015928_1_2842 or AE015928_1_3641 or AE015928_1_3855 | -
FACOAL140(ISO) | ATP + CoA + fa1 -> AMP + PPi + fa1coa | cytosol | 6.2.1.2, 6.2.1.3 | AE015928_1_2842 or AE015928_1_3641 or AE015928_1_3855 | -
FACOAL150(anteiso) | ATP + CoA + fa4 -> AMP + PPi + fa4coa | cytosol | 6.2.1.2, 6.2.1.3 | AE015928_1_2842 or AE015928_1_3641 or AE015928_1_3855 | -
FACOAL150(ISO) | ATP + CoA + fa3 -> AMP + PPi + fa3coa | cytosol | 6.2.1.2, 6.2.1.3 | AE015928_1_2842 or AE015928_1_3641 or AE015928_1_3855 | -
FACOAL160(ISO) | ATP + CoA + fa6 -> AMP + PPi + fa6coa | cytosol | 6.2.1.2, 6.2.1.3 | AE015928_1_2842 or AE015928_1_3641 or AE015928_1_3855 | -
FACOAL170(anteiso) | ATP + CoA + fa12 -> AMP + PPi + fa12coa | cytosol | 6.2.1.2, 6.2.1.3 | AE015928_1_2842 or AE015928_1_3641 or AE015928_1_3855 | -
FACOAL170(ISO) | ATP + CoA + fa11 -> AMP + PPi + fa11coa | cytosol | 6.2.1.2, 6.2.1.3 | AE015928_1_2842 or AE015928_1_3641 or AE015928_1_3855 | -
Dodecanoyl-[acyl-carrier protein]:malonyl-CoA C-acyltransferase(decarboxylating, oxoacyl- and enoyl-reducing) | H+ + NADH + (2E)-Dodecenoyl-[acp] -> NAD + Dodecanoyl-ACP | cytosol | 2.3.1.85, 2.3.1.86 | AE015928_1_1593 or AE015928_1_2842 or AE015928_1_3641 or AE015928_1_3855 | -
dodecanoyl-[acyl-carrier-protein]:malonyl-[acyl-carrier-protein] C-acyltransferase (decarboxylating) | H+ + Dodecanoyl-ACP + Malonyl-acyl-carrierprotein- -> CO2 + 3-oxotetradecanoyl-acp + ACP | cytosol | 2.3.1.85, 2.3.1.86 | AE015928_1_125 or AE015928_1_2842 or AE015928_1_3443 or AE015928_1_3641 or AE015928_1_3855 or AE015928_1_3938 | -
(3R)-3-Hydroxytetradecanoyl-[acyl-carrier-protein]:NADP+ oxidoreductase | NADP + HMA <-> H+ + NADPH + 3-oxotetradecanoyl-acp | cytosol | 2.3.1.85, 2.3.1.86 | AE015928_1_2842 or AE015928_1_3641 or AE015928_1_3855 | -
Dodecanoyl-[acyl-carrier-protein] hydrolase | H2O + Dodecanoyl-ACP -> H+ + ACP + ddca | cytosol | 3.1.2.21 | AE015928_1_1124 or AE015928_1_2568 | -
acyl-coenzyme A ligase | ATP + CoA + ddca -> H+ + AMP + PPi + Lauroyl-CoA | cytosol | 6.2.1.2, 6.2.1.3 | AE015928_1_2842 or AE015928_1_3641 or AE015928_1_3855 | -
(3R)-3-Hydroxybutanoyl-[acyl-carrier-protein] hydro-lyase | (R)-3-Hydroxybutanoyl-[acyl-carrier protein] -> H2O + But-2-enoyl-[acyl-carrier protein] | cytosol | 4.2.1.59 | AE015928_1_4315 | -
Butyryl-[acyl-carrier protein]:malonyl-CoA C-acyltransferase(decarboxylating, oxoacyl- and enoyl-reducing) | H+ + NADH + But-2-enoyl-[acyl-carrier protein] -> NAD + Butyryl-ACP | cytosol | 2.3.1.85, 2.3.1.86 | AE015928_1_1593 or AE015928_1_2842 or AE015928_1_3641 or AE015928_1_3855 | -
butyryl-[acyl-carrier protein]:malonyl-[acyl-carrier-protein] C-acyltransferase (decarboxylating) | H+ + Butyryl-ACP + Malonyl-acyl-carrierprotein- -> CO2 + 3-Oxohexanoyl-[acp] + ACP | cytosol | 2.3.1.85, 2.3.1.86 | AE015928_1_125 or AE015928_1_2842 or AE015928_1_3443 or AE015928_1_3641 or AE015928_1_3855 or AE015928_1_3938 | -
(3R)-3-Hydroxyhexanoyl-[acyl-carrier-protein]:NADP+ oxidoreductase | NADP + D-3-Hydroxyhexanoyl-[acp] <-> H+ + NADPH + 3-Oxohexanoyl-[acp] | cytosol | 2.3.1.85, 2.3.1.86 | AE015928_1_2842 or AE015928_1_3641 or AE015928_1_3855 | -
3-hydroxyacyl-[acyl-carrier-protein] dehydratase (n-C4:0) | (R)-3-Hydroxyacyl-[acyl-carrier protein] <-> H2O + But-2-enoyl-[acyl-carrier protein] | cytosol | 4.2.1.59 | AE015928_1_4315 | -
(3R)-3-Hydroxybutanoyl-[acyl-carrier-protein] hydro-lyase | D-3-Hydroxyhexanoyl-[acp] <-> H2O + (2E)-Hexenoyl-[acp] | cytosol | 2.3.1.85, 2.3.1.86 | AE015928_1_2842 or AE015928_1_3641 or AE015928_1_3855 or AE015928_1_4315 | -
Hexanoyl-[acyl-carrier protein]:malonyl-CoA C-acyltransferase(decarboxylating, oxoacyl- and enoyl-reducing) | H+ + NADH + (2E)-Hexenoyl-[acp] -> NAD + Hexanoyl-ACP | cytosol | 2.3.1.85, 2.3.1.86 | AE015928_1_1593 or AE015928_1_2842 or AE015928_1_3641 or AE015928_1_3855 | -
hexanoyl-[acyl-carrier protein]:malonyl-[acyl-carrier-protein] C-acyltransferase (decarboxylating) | H+ + Hexanoyl-ACP + Malonyl-acyl-carrierprotein- -> CO2 + 3-oxooctanoyl-acp + ACP | cytosol | 2.3.1.85, 2.3.1.86 | AE015928_1_125 or AE015928_1_2842 or AE015928_1_3443 or AE015928_1_3641 or AE015928_1_3855 or AE015928_1_3938 | -
(3R)-3-Hydroxyoctanoyl-[acyl-carrier-protein]:NADP+ oxidoreductase | NADP + (R)-3-Hydroxyoctanoyl-[acyl-carrier protein] <-> H+ + NADPH + 3-oxooctanoyl-acp | cytosol | 2.3.1.85, 2.3.1.86 | AE015928_1_2842 or AE015928_1_3641 or AE015928_1_3855 | -
(3R)-3-Hydroxypalmitoyl-[acyl-carrier-protein] hydro-lyase | R-3-hydroxypalmitoyl-acyl-carrierprotein- <-> H2O + (2E)-Hexadecenoyl-[acp] | cytosol | 2.3.1.85, 2.3.1.86 | AE015928_1_2842 or AE015928_1_3641 or AE015928_1_3855 or AE015928_1_4315 | -
Hexadecanoyl-[acyl-carrier protein]:malonyl-CoA C-acyltransferase(decarboxylating, oxoacyl- and enoyl-reducing) | H+ + NADH + (2E)-Hexadecenoyl-[acp] -> NAD + hexadecanoyl-acp | cytosol | 2.3.1.85, 2.3.1.86 | AE015928_1_1593 or AE015928_1_2842 or AE015928_1_3641 or AE015928_1_3855 | -
trans hexadecenoyl-[acp] reductase | H+ + NADH + (2E)-Hexadecenoyl-[acp] -> NAD + Palmitoyl-ACP | cytosol | 1.3.1.9 | AE015928_1_1593 | -
3-oxoacyl-[acyl-carrier-protein] synthase (n-C18:0) | H+ + Malonyl-acyl-carrierprotein- + Palmitoyl-ACP -> CO2 + ACP + 3-Oxooctadecanoyl-[acyl-carrier protein] | cytosol | 2.3.1.179, 2.3.1.41 | AE015928_1_3443 | -
3-oxoacyl-[acyl-carrier-protein] reductase (n-C18:0) | H+ + NADPH + 3-Oxooctadecanoyl-[acyl-carrier protein] <-> NADP + R-3-Hydroxyoctadecanoyl-acyl-carrierprotein- | cytosol | 1.1.1.100 | - | -
3-hydroxyacyl-[acyl-carrier-protein] dehydratase (n-C18:0) | R-3-Hydroxyoctadecanoyl-acyl-carrierprotein- -> H2O + trans-octadec-2-enoyl-[acyl-carrier protein] | cytosol | 4.2.1.59 | AE015928_1_4315 | -
(3R)-3-Hydroxybutanoyl-[acyl-carrier-protein] hydro-lyase | (R)-3-Hydroxyoctanoyl-[acyl-carrier protein] -> H2O + (2E)-Octenoyl-[acp] | cytosol | 2.3.1.85, 2.3.1.86 | AE015928_1_2842 or AE015928_1_3641 or AE015928_1_3855 or AE015928_1_4315 | -
Octanoyl-[acyl-carrier protein]:malonyl-CoA C-acyltransferase(decarboxylating, oxoacyl- and enoyl-reducing) | H+ + NADH + (2E)-Octenoyl-[acp] -> NAD + Octanoyl-ACP | cytosol | 2.3.1.85, 2.3.1.86 | AE015928_1_1593 or AE015928_1_2842 or AE015928_1_3641 or AE015928_1_3855 | -
Octanoyl-[acyl-carrier protein]:malonyl-[acyl-carrier-protein] C-acyltransferase (decarboxylating) | H+ + Octanoyl-ACP + Malonyl-acyl-carrierprotein- -> CO2 + 3-oxodecanoyl-acp + ACP | cytosol | 2.3.1.85, 2.3.1.86 | AE015928_1_125 or AE015928_1_2842 or AE015928_1_3443 or AE015928_1_3641 or AE015928_1_3855 or AE015928_1_3938 | -
(3R)-3-Hydroxydecanoyl-[acyl-carrier-protein]:NADP+ oxidoreductase | H+ + NADPH + 3-oxodecanoyl-acp -> NADP + (R)-3-Hydroxydecanoyl-[acyl-carrier protein] | cytosol | 2.3.1.85, 2.3.1.86 | AE015928_1_2842 or AE015928_1_3641 or AE015928_1_3855 | -
(3R)-3-Hydroxybutanoyl-[acyl-carrier-protein] hydro-lyase | (R)-3-Hydroxydecanoyl-[acyl-carrier protein] <-> H2O + (2E)-Decenoyl-[acp] | cytosol | 2.3.1.85, 2.3.1.86 | AE015928_1_2842 or AE015928_1_3641 or AE015928_1_3855 or AE015928_1_4315 | -
Decanoyl-[acyl-carrier protein]:malonyl-CoA C-acyltransferase(decarboxylating, oxoacyl- and enoyl-reducing) | H+ + NADH + (2E)-Decenoyl-[acp] -> NAD + Decanoyl-ACP | cytosol | 2.3.1.85, 2.3.1.86 | AE015928_1_1593 or AE015928_1_2842 or AE015928_1_3641 or AE015928_1_3855 | -
Decanoyl-[acyl-carrier protein]:malonyl-[acyl-carrier-protein] C-acyltransferase (decarboxylating) | H+ + Decanoyl-ACP + Malonyl-acyl-carrierprotein- -> CO2 + 3-oxododecanoyl-acp + ACP | cytosol | 2.3.1.85, 2.3.1.86 | AE015928_1_125 or AE015928_1_2842 or AE015928_1_3443 or AE015928_1_3641 or AE015928_1_3855 or AE015928_1_3938 | -
(3R)-3-Hydroxydodecanoyl-[acyl-carrier-protein]:NADP+ oxidoreductase | NADP + D-3-Hydroxydodecanoyl-[acp] <-> H+ + NADPH + 3-oxododecanoyl-acp | cytosol | 2.3.1.85, 2.3.1.86 | AE015928_1_2842 or AE015928_1_3641 or AE015928_1_3855 | -
fatty-acyl-ACP hydrolase | H2O + Decanoyl-ACP -> H+ + ACP + Decanoate | cytosol | 3.1.2.14 | - | -
fatty-acid--CoA ligase (decanoate), peroxisomal | ATP + CoA + Decanoate -> H+ + AMP + PPi + Decanoyl-CoA | cytosol | 6.2.1.2, 6.2.1.3 | AE015928_1_2842 or AE015928_1_3641 or AE015928_1_3855 | -
fatty-acyl-ACP hydrolase | H2O + Octanoyl-ACP -> H+ + ACP + octanoate | cytosol | 3.1.2.14 | - | -
octanoyl-CoA ligase | ATP + CoA + octanoate -> H+ + AMP + PPi + Octanoyl-CoA | cytosol | 6.2.1.2, 6.2.1.3 | AE015928_1_2842 or AE015928_1_3641 or AE015928_1_3855 | -
(3R)-3-Hydroxypalmitoyl-[acyl-carrier-protein] hydro-lyase | HMA <-> H2O + (2E)-Tetradecenoyl-[acp] | cytosol | 2.3.1.85, 2.3.1.86 | AE015928_1_2842 or AE015928_1_3641 or AE015928_1_3855 or AE015928_1_4315 | -
Tetradecanoyl-[acyl-carrier protein]:malonyl-CoA C-acyltransferase(decarboxylating, oxoacyl- and enoyl-reducing) | H+ + NADH + (2E)-Tetradecenoyl-[acp] -> NAD + Myristoyl-ACP | cytosol | 2.3.1.85, 2.3.1.86 | AE015928_1_1593 or AE015928_1_2842 or AE015928_1_3641 or AE015928_1_3855 | -
Tetradecanoyl-[acyl-carrier protein]:malonyl-[acyl-carrier-protein] C-acyltransferase (decarboxylating) | H+ + Myristoyl-ACP + Malonyl-acyl-carrierprotein- -> CO2 + 3-oxohexadecanoyl-acp + ACP | cytosol | 2.3.1.85, 2.3.1.86 | AE015928_1_125 or AE015928_1_2842 or AE015928_1_3443 or AE015928_1_3641 or AE015928_1_3855 or AE015928_1_3938 | -
(3R)-3-Hydroxypalmitoyl-[acyl-carrier-protein]:NADP+ oxidoreductase | NADP + R-3-hydroxypalmitoyl-acyl-carrierprotein- <-> H+ + NADPH + 3-oxohexadecanoyl-acp | cytosol | 2.3.1.85, 2.3.1.86 | AE015928_1_2842 or AE015928_1_3641 or AE015928_1_3855 | -
fatty-acyl-ACP hydrolase | H2O + Myristoyl-ACP -> H+ + ACP + Myristic acid | cytosol | 3.1.2.14 | - | -
acyl-coenzyme A ligase | ATP + CoA + Myristic acid -> H+ + AMP + PPi + Myristoyl-CoA | cytosol | 6.2.1.2, 6.2.1.3 | AE015928_1_2842 or AE015928_1_3641 or AE015928_1_3855 | -
(3R)-3-Hydroxybutanoyl-[acyl-carrier protein]:NADP+ oxidoreductase | NADP + (R)-3-Hydroxybutanoyl-[acyl-carrier protein] <-> H+ + NADPH + Acetoacetyl-ACP | cytosol | 2.3.1.85, 2.3.1.86 | AE015928_1_2842 or AE015928_1_3641 or AE015928_1_3855 | -
Acyl-[acyl-carrier-protein]:malonyl-[acyl-carrier-protein] C-acyltransferase (decarboxylating) | H+ + Malonyl-acyl-carrierprotein- + Acetyl-ACP -> CO2 + Acetoacetyl-ACP + ACP | cytosol | 2.3.1.85, 2.3.1.86 | AE015928_1_125 or AE015928_1_2842 or AE015928_1_3443 or AE015928_1_3641 or AE015928_1_3855 or AE015928_1_3938 | -
4-methyl-3-oxo-hexanoyl-ACP:NADP+ oxidoreductase | H+ + NADPH + 4-methyl-3-oxo-hexanoyl-ACP <-> NADP + 4-methyl-3-hydroxy-hexanoyl-ACP | cytosol | 1.1.1.100 | - | -
6-methyl-3-oxo-octanoyl-ACP:NADP+ oxidoreductase | H+ + NADPH + 6-methyl-3-oxo-octanoyl-ACP <-> NADP + 6-methyl-3-hydroxy-octanoyl-ACP | cytosol | 1.1.1.100 | - | -
8-methyl-3-oxo-decanoyl-ACP:NADP+ oxidoreductase | H+ + NADPH + 8-methyl-3-oxo-decanoyl-ACP <-> NADP + 8-methyl-3-hydroxy-decanoyl-ACP | cytosol | 1.1.1.100 | - | -
10-methyl-3-oxo-dodecanoyl-ACP:NADP+ oxidoreductase | H+ + NADPH + 10-methyl-3-oxo-dodecanoyl-ACP <-> NADP + 10-methyl-3-hydroxy-dodecanoyl-ACP | cytosol | 1.1.1.100 | - | -
12-methyl-3-oxo-tetra-decanoyl-ACP:NADP+ oxidoreductase | H+ + NADPH + 12-methyl-3-oxo-tetra-decanoyl-ACP <-> NADP + 12-methyl-3-hydroxy-tetra-decanoyl-ACP | cytosol | 1.1.1.100 | - | -
14-methyl-3-oxo-hexa-decanoyl-ACP:NADP+ oxidoreductase | H+ + NADPH + 14-methyl-3-oxo-hexa-decanoyl-ACP <-> NADP + 14-methyl-3-hydroxy-hexa-decanoyl-ACP | cytosol | 1.1.1.100 | - | -
5-methyl-3-oxo-hexanoyl-ACP:NADP+ oxidoreductase | H+ + NADPH + 5-methyl-3-oxo-hexanoyl-ACP <-> NADP + 5-methyl-3-hydroxy-hexanoyl-ACP | cytosol | 1.1.1.100 | - | -
7-methyl-3-oxo-octanoyl-ACP:NADP+ oxidoreductase | H+ + NADPH + 7-methyl-3-oxo-octanoyl-ACP <-> NADP + 7-methyl-3-hydroxy-octanoyl-ACP | cytosol | 1.1.1.100 | - | -
9-methyl-3-oxo-decanoyl-ACP:NADP+ oxidoreductase | H+ + NADPH + 9-methyl-3-oxo-decanoyl-ACP <-> NADP + 9-methyl-3-hydroxy-decanoyl-ACP | cytosol | 1.1.1.100 | - | -
11-methyl-3-oxo-dodecanoyl-ACP:NADP+ oxidoreductase | H+ + NADPH + 11-methyl-3-oxo-dodecanoyl-ACP <-> NADP + 11-methyl-3-hydroxy-dodecanoyl-ACP | cytosol | 1.1.1.100 | - | -
13-methyl-3-oxo-tetra-decanoyl-ACP:NADP+ oxidoreductase | H+ + NADPH + 13-methyl-3-oxo-tetra-decanoyl-ACP <-> NADP + 13-methyl-3-hydroxy-tetra-decanoyl-ACP | cytosol | 1.1.1.100 | - | -
15-methyl-3-oxo-hexa-decanoyl-ACP:NADP+ oxidoreductase | H+ + NADPH + 15-methyl-3-oxo-hexa-decanoyl-ACP <-> NADP + 15-methyl-3-hydroxy-hexa-decanoyl-ACP | cytosol | 1.1.1.100 | - | -
4-methyl-3-oxo-pentanoyl-ACP:NADP+ oxidoreductase | H+ + NADPH + 4-methyl-3-oxo-pentanoyl-ACP <-> NADP + 4-methyl-3-hydroxy-pentanoyl-ACP | cytosol | 1.1.1.100 | - | -
6-methyl-3-oxo-heptanoyl-ACP:NADP+ oxidoreductase | H+ + NADPH + 6-methyl-3-oxo-heptanoyl-ACP <-> NADP + 6-methyl-3-hydroxy-heptanoyl-ACP | cytosol | 1.1.1.100 | - | -
8-methyl-3-oxo-nonanoyl-ACP:NADP+ oxidoreductase | H+ + NADPH + 8-methyl-3-oxo-nonanoyl-ACP <-> NADP + 8-methyl-3-hydroxy-nonanoyl-ACP | cytosol | 1.1.1.100 | - | -
10-methyl-3-oxo-undecanoyl-ACP:NADP+ oxidoreductase | H+ + NADPH + 10-methyl-3-oxo-undecanoyl-ACP <-> NADP + 10-methyl-3-hydroxy-undecanoyl-ACP | cytosol | 1.1.1.100 | - | -
12-methyl-3-oxo-tridecanoyl-ACP:NADP+ oxidoreductase | H+ + NADPH + 12-methyl-3-oxo-tridecanoyl-ACP <-> NADP + 12-methyl-3-hydroxy-tridecanoyl-ACP | cytosol | 1.1.1.100 | - | -
14-methyl-3-oxo-pentadecanoyl-ACP:NADP+ oxidoreductase | H+ + NADPH + 14-methyl-3-oxo-pentadecanoyl-ACP <-> NADP + 14-methyl-3-hydroxy-pentadecanoyl-ACP | cytosol | 1.1.1.100 | - | -
3-Hydroxyoctodecanoyl-ACP:NADP+ oxidoreductase | H+ + NADPH + 3-Oxooctodecanoyl-ACP <-> NADP + 3-Hydroxyoctodecanoyl-ACP | cytosol | 1.1.1.100 | - | -
acyl-[acyl-carrier-protein]:NAD+ oxidoreductase | H+ + NADH + trans-2,3-Dehydroacyl-[acyl-carrier protein] -> NAD + Acyl-[acyl-carrier protein] | cytosol | 1.3.1.9 | AE015928_1_1593 | -
(3R)-3-Hydroxypalmitoyl-[acyl-carrier protein] hydro-lyase | R-3-hydroxypalmitoyl-acyl-carrierprotein- <-> H2O + 2-Hexadecenoyl-[acyl-carrier protein] | cytosol | 4.2.1.59 | AE015928_1_4315 | -
rxn07579 | H+ + NADH + (2E)-Octadecenoyl-[acp] -> NAD + Stearoyl-[acyl-carrier protein] | cytosol | 1.3.1.9 | AE015928_1_1593 | -
RXN-9548 | H2O + Stearoyl-[acyl-carrier protein] -> H+ + ACP + ocdca | cytosol | 3.1.2.14 | - | -
acyl-coenzyme A ligase | ATP + CoA + ocdca -> H+ + AMP + PPi + strcoa | cytosol | 6.2.1.2, 6.2.1.3 | AE015928_1_2842 or AE015928_1_3641 or AE015928_1_3855 | -
3-oxoacyl-[acyl-carrier-protein] synthase (n-C12:1) | H+ + Malonyl-acyl-carrierprotein- + cis-dec-3-enoyl-[acyl-carrier protein] -> CO2 + ACP + 3-oxo-cis-dodec-5-enoyl-[acyl-carrier protein] | cytosol | 2.3.1.179, 2.3.1.41 | AE015928_1_3443 | -
3-oxoacyl-[acyl-carrier-protein] reductase (n-C12:1) | H+ + NADPH + 3-oxo-cis-dodec-5-enoyl-[acyl-carrier protein] <-> NADP + (R)-3-hydroxy-cis-dodec-5-enoyl-[acyl-carrier protein] | cytosol | 1.1.1.100 | - | -
3-hydroxyacyl-[acyl-carrier-protein] dehydratase (n-C12:1) | (R)-3-hydroxy-cis-dodec-5-enoyl-[acyl-carrier protein] -> H2O + trans-3-cis-5-dodecenoyl-[acyl-carrier protein] | cytosol | 4.2.1.59 | AE015928_1_4315 | -
enoyl-[acyl-carrier-protein] reductase (NADH) (n-C12:1) | H+ + NADH + trans-3-cis-5-dodecenoyl-[acyl-carrier protein] <-> NAD + cis-dodec-5-enoyl-[acyl-carrier protein] | cytosol | 1.3.1.9 | AE015928_1_1593 | -
3-oxoacyl-[acyl-carrier-protein] synthase (n-C14:1) | H+ + Malonyl-acyl-carrierprotein- + cis-dodec-5-enoyl-[acyl-carrier protein] -> CO2 + ACP + 3-oxo-cis-myristol-7-eoyl-[acyl-carrier protein] | cytosol | 2.3.1.179, 2.3.1.41 | AE015928_1_3443 | -
3-oxoacyl-[acyl-carrier-protein] reductase (n-C14:1) | H+ + NADPH + 3-oxo-cis-myristol-7-eoyl-[acyl-carrier protein] <-> NADP + (R)-3-hydroxy-cis-myristol-7-eoyl-[acyl-carrier protein] | cytosol | 1.1.1.100 | - | -
3-hydroxyacyl-[acyl-carrier-protein] dehydratase (n-C14:1) | (R)-3-hydroxy-cis-myristol-7-eoyl-[acyl-carrier protein] -> H2O + trans-3-cis-7-myristoleoyl-[acyl-carrier protein] | cytosol | 4.2.1.59 | AE015928_1_4315 | -
enoyl-[acyl-carrier-protein] reductase (NADH) (n-C14:1) | H+ + NADH + trans-3-cis-7-myristoleoyl-[acyl-carrier protein] <-> NAD + Tetradecenoyl-ACP | cytosol | 1.3.1.9 | AE015928_1_1593 | -
3-oxoacyl-[acyl-carrier-protein] synthase (n-C16:1) | H+ + Malonyl-acyl-carrierprotein- + Tetradecenoyl-ACP -> CO2 + ACP + 3-oxo-cis-palm-9-eoyl-[acyl-carrier protein] | cytosol | 2.3.1.179, 2.3.1.41 | AE015928_1_3443 | -
3-oxoacyl-[acyl-carrier-protein] reductase (n-C16:1) | H+ + NADPH + 3-oxo-cis-palm-9-eoyl-[acyl-carrier protein] <-> NADP + (R)-3-hydroxy-cis-palm-9-eoyl-[acyl-carrier protein] | cytosol | 1.1.1.100 | - | -
3-hydroxyacyl-[acyl-carrier-protein] dehydratase (n-C16:1) | (R)-3-hydroxy-cis-palm-9-eoyl-[acyl-carrier protein] -> H2O + trans-3-cis-9-palmitoleoyl-[acyl-carrier protein] | cytosol | 4.2.1.59 | AE015928_1_4315 | -
enoyl-[acyl-carrier-protein] reductase (NADH) (n-C16:1) | H+ + NADH + trans-3-cis-9-palmitoleoyl-[acyl-carrier protein] <-> NAD + Hexadecenoyl-ACP | cytosol | 1.3.1.9 | AE015928_1_1593 | -
3-oxoacyl-[acyl-carrier-protein] synthase (n-C18:1) | H+ + Malonyl-acyl-carrierprotein- + Hexadecenoyl-ACP -> CO2 + ACP + 3-oxo-cis-vacc-11-enoyl-[acyl-carrier protein] | cytosol | 2.3.1.179, 2.3.1.41 | AE015928_1_3443 | -
3-oxoacyl-[acyl-carrier-protein] reductase (n-C18:1) | H+ + NADPH + 3-oxo-cis-vacc-11-enoyl-[acyl-carrier protein] <-> NADP + (R)-3-hydroxy-cis-vacc-11-enoyl-[acyl-carrier protein] | cytosol | 1.1.1.100 | - | -
3-hydroxyacyl-[acyl-carrier-protein] dehydratase (n-C18:1) | (R)-3-hydroxy-cis-vacc-11-enoyl-[acyl-carrier protein] -> H2O + trans-3-cis-11-vacceoyl-[acyl-carrier protein] | cytosol | 4.2.1.59 | AE015928_1_4315 | -
enoyl-[acyl-carrier-protein] reductase (NADH) (n-C18:1) | H+ + NADH + trans-3-cis-11-vacceoyl-[acyl-carrier protein] <-> NAD + Octadecenoyl-ACP | cytosol | 1.3.1.9 | AE015928_1_1593 | -
fatty-acid-CoA ligase (decanoate transport via vectoral Co-A coupling) | ATP [cytosol] + CoA [cytosol] + H+ [extracellular space] + Decanoate [extracellular space] -> 2 H+ [cytosol] + AMP [cytosol] + PPi [cytosol] + Decanoyl-CoA [cytosol] | several | 6.2.1.2, 6.2.1.3 | AE015928_1_2842 or AE015928_1_3641 or AE015928_1_3855 | -
fatty-acid-CoA ligase (dodecanoate transport via vectoral Co-A coupling) | ATP [cytosol] + CoA [cytosol] + H+ [extracellular space] + ddca [extracellular space] -> 2 H+ [cytosol] + AMP [cytosol] + PPi [cytosol] + Lauroyl-CoA [cytosol] | several | 6.2.1.2, 6.2.1.3 | AE015928_1_2842 or AE015928_1_3641 or AE015928_1_3855 | -
fatty-acid-CoA ligase (tetradecanoate transport via vectoral Co-A coupling) | ATP [cytosol] + CoA [cytosol] + H+ [extracellular space] + Myristic acid [extracellular space] -> 2 H+ [cytosol] + AMP [cytosol] + PPi [cytosol] + Myristoyl-CoA [cytosol] | several | 6.2.1.2, 6.2.1.3 | AE015928_1_2842 or AE015928_1_3641 or AE015928_1_3855 | -
fatty-acid-CoA ligase (tetradecenoate transport via vectoral Co-A coupling) | ATP [cytosol] + CoA [cytosol] + H+ [extracellular space] + tetradecenoate [extracellular space] -> H+ [cytosol] + AMP [cytosol] + PPi [cytosol] + Tetradecenoyl-CoA [cytosol] | several | 6.2.1.2, 6.2.1.3 | AE015928_1_2842 or AE015928_1_3641 or AE015928_1_3855 | -
fatty-acid-CoA ligase (hexadecanoate transport via vectoral Co-A coupling) | ATP [cytosol] + CoA [cytosol] + H+ [extracellular space] + Palmitate [extracellular space] -> 2 H+ [cytosol] + AMP [cytosol] + PPi [cytosol] + Palmitoyl-CoA [cytosol] | several | 6.2.1.2, 6.2.1.3 | AE015928_1_2842 or AE015928_1_3641 or AE015928_1_3855 | -
fatty-acid-CoA ligase (hexadecenoate transport via vectoral Co-A coupling) | ATP [cytosol] + CoA [cytosol] + H+ [extracellular space] + hexadecenoate [extracellular space] -> H+ [cytosol] + AMP [cytosol] + PPi [cytosol] + Hexadecenoyl-CoA [cytosol] | several | 6.2.1.2, 6.2.1.3 | AE015928_1_2842 or AE015928_1_3641 or AE015928_1_3855 | -
fatty-acid-CoA ligase (octadecanoate transport via vectoral Co-A coupling) | ATP [cytosol] + CoA [cytosol] + H+ [extracellular space] + ocdca [extracellular space] -> 2 H+ [cytosol] + AMP [cytosol] + PPi [cytosol] + strcoa [cytosol] | several | 6.2.1.2, 6.2.1.3 | AE015928_1_2842 or AE015928_1_3641 or AE015928_1_3855 | -
fatty-acid-CoA ligase (octadecenoate transport via vectoral Co-A coupling) | ATP [cytosol] + CoA [cytosol] + H+ [extracellular space] + octadecenoate [extracellular space] -> H+ [cytosol] + AMP [cytosol] + PPi [cytosol] + Octadecenoyl-CoA [cytosol] | several | 6.2.1.2, 6.2.1.3 | AE015928_1_2842 or AE015928_1_3641 or AE015928_1_3855 | -
fatty-acid-CoA ligase (hexanoate transport via vectoral Co-A coupling) | ATP [cytosol] + CoA [cytosol] + H+ [extracellular space] + Hexanoate [extracellular space] -> 2 H+ [cytosol] + AMP [cytosol] + PPi [cytosol] + Hexanoyl-CoA [cytosol] | several | 6.2.1.2, 6.2.1.3 | AE015928_1_2842 or AE015928_1_3641 or AE015928_1_3855 | -
fatty-acid-CoA ligase (octanoate transport via vectoral Co-A coupling) | ATP [cytosol] + CoA [cytosol] + H+ [extracellular space] + octanoate [extracellular space] -> 2 H+ [cytosol] + AMP [cytosol] + PPi [cytosol] + Octanoyl-CoA [cytosol] | several | 6.2.1.2, 6.2.1.3 | AE015928_1_2842 or AE015928_1_3641 or AE015928_1_3855 | -
fatty-acid--CoA ligase (octadecynoate) | ATP + CoA + octadecynoate -> AMP + PPi + Octadecynoyl-CoA | cytosol | 6.2.1.2, 6.2.1.3 | AE015928_1_2842 or AE015928_1_3641 or AE015928_1_3855 | -
fatty-acyl-ACP hydrolase | H2O + Octadecanoyl-ACP -> H+ + ACP + ocdca | cytosol | 3.1.2.14 | - | -
fatty-acid--CoA ligase (Iso-C16:1) | ATP + CoA + Fatty acid (Iso-C16:1) <-> H+ + AMP + PPi + Iso-C16:1 CoA | cytosol | 6.2.1.2, 6.2.1.3 | AE015928_1_2842 or AE015928_1_3641 or AE015928_1_3855 | -
fatty-acid--CoA ligase (anteiso-C17:1) | ATP + CoA + Fatty acid (Anteiso-C17:1) <-> H+ + AMP + PPi + Anteiso-C17:1 CoA | cytosol | 6.2.1.2, 6.2.1.3 | AE015928_1_2842 or AE015928_1_3641 or AE015928_1_3855 | -
fatty-acid--CoA ligase (Iso-C17:1) | ATP + CoA + Fatty acid (Iso-C17:1) <-> H+ + AMP + PPi + Iso-C17:1 CoA | cytosol | 6.2.1.2, 6.2.1.3 | AE015928_1_2842 or AE015928_1_3641 or AE015928_1_3855 | -
fatty-acid--CoA ligase (Iso-C14:0) | ATP + CoA + fa1 -> AMP + PPi + Iso-C14:0 CoA | cytosol | 6.2.1.2, 6.2.1.3 | AE015928_1_2842 or AE015928_1_3641 or AE015928_1_3855 | -
fatty-acid--CoA ligase (anteiso-C15:0) | ATP + CoA + fa4 -> AMP + PPi + Anteiso-C15:0 CoA | cytosol | 6.2.1.2, 6.2.1.3 | AE015928_1_2842 or AE015928_1_3641 or AE015928_1_3855 | -
fatty-acid--CoA ligase (Iso-C15:0) | ATP + CoA + fa3 -> AMP + PPi + Iso-C15:0 CoA | cytosol | 6.2.1.2, 6.2.1.3 | AE015928_1_2842 or AE015928_1_3641 or AE015928_1_3855 | -
fatty-acid--CoA ligase (Iso-C16:0) | ATP + CoA + fa6 -> AMP + PPi + Iso-C16:0 CoA | cytosol | 6.2.1.2, 6.2.1.3 | AE015928_1_2842 or AE015928_1_3641 or AE015928_1_3855 | -
fatty-acid--CoA ligase (Iso-C17:0) | ATP + CoA + fa11 -> AMP + PPi + Iso-C17:0 CoA | cytosol | 6.2.1.2, 6.2.1.3 | AE015928_1_2842 or AE015928_1_3641 or AE015928_1_3855 | -
acyl coa transferase (c18:1(c9)) | ATP + CoA + Oleate -> H+ + AMP + PPi + cis-octadec-9-enoyl-coa | cytosol | 6.2.1.2, 6.2.1.3 | AE015928_1_2842 or AE015928_1_3641 or AE015928_1_3855 | -
b-ketoacyl synthetase (Iso-C14:0) | 12 H+ + 8 NADPH + 4 Malonyl-acyl-carrierprotein- + Iso-C6:0 ACP -> 4 CO2 + 4 H2O + 8 NADP + 4 ACP + Iso-C14:0 ACP | cytosol | 2.3.1.179, 2.3.1.41 | AE015928_1_3443 | -
b-ketoacyl synthetase (Iso-C15:0) | 12 H+ + 8 NADPH + 4 Malonyl-acyl-carrierprotein- + Iso-C7:0 ACP -> 4 CO2 + 4 H2O + 8 NADP + 4 ACP + iso-C15:0 ACP | cytosol | 2.3.1.179, 2.3.1.41 | AE015928_1_3443 | -
b-ketoacyl synthetase (C15:0) | 15 H+ + 10 NADPH + 5 Malonyl-acyl-carrierprotein- + Fatty Acid (n-C5:0 ACP) -> 5 CO2 + 5 H2O + 10 NADP + 5 ACP + pentadecanoyl-ACP (n-C15:0ACP) | cytosol | 2.3.1.179, 2.3.1.41 | AE015928_1_3443 | -
b-ketoacyl synthetase (Iso-C16:0) | 15 H+ + 10 NADPH + 5 Malonyl-acyl-carrierprotein- + Iso-C6:0 ACP -> 5 CO2 + 5 H2O + 10 NADP + 5 ACP + Iso-C16:0 ACP | cytosol | 2.3.1.179, 2.3.1.41 | AE015928_1_3443 | -
b-ketoacyl synthetase (C17:0) | 18 H+ + 12 NADPH + 6 Malonyl-acyl-carrierprotein- + Fatty Acid (n-C5:0 ACP) -> 6 CO2 + 6 H2O + 12 NADP + 6 ACP + heptadecanoyl-ACP (n-C17:0ACP) | cytosol | 2.3.1.179, 2.3.1.41 | AE015928_1_3443 | -